AGORA2 Enterococcus faecalis 7430315 3: Vitamin B12 metabolism
Organism: Enterococcus faecalis 7430315 3
11 reactions and 1 gene.

- ATP + Cobinamide + H+ <=> Adenosyl cobinamide + triphosphate(5-) in the cytosol. Cobinamide adenyltransferase (EC 2.5.1.17), no gene assigned. MetaNetX MNXR81868.
- Adenosyl cobinamide + ATP => Adenosyl cobinamide phosphate + ADP + H+ in the cytosol. Adenosyl cobinamide kinase (EC 2.7.1.156), no gene assigned. MetaNetX MNXR81559.
- Adenosyl cobinamide phosphate + GTP + H+ => Adenosine-GDP-cobinamide + Diphosphate in the cytosol. Adenosyl cobinamide phosphate guanyltransferase (EC 2.7.1.156), no gene assigned. MetaNetX MNXR356.
- Adenosine-GDP-cobinamide + N1-(alpha-D-ribosyl)-5,6-dimethylbenzimidazole => Adenosylcobalamin + GMP + H+ in the cytosol. Adenosylcobalamin 5-phosphate synthase (EC 3.1.3.73), no gene assigned. MetaNetX MNXR81563.
- 2 S-Adenosyl-L-methionine + Coproporphyrinogen III => 2 CO2 + 2 5-Deoxyadenosine + 2 L-methionine + Protoporphyrinogen IX in the cytosol. Oxygen Independent coproporphyrinogen-III oxidase (EC 1.3.99.22), no gene assigned. MetaNetX MNXR1273.
- 3 Fumarate + Protoporphyrinogen IX => Protoporphyrin + 3 Succinate in the cytosol. protoporphyrinogen oxidase (anaerobic) (EC 1.3.3.4), no gene assigned. MetaNetX MNXR69778.
- ATP + Cob(I)yrinate a,c diamide + H+ => Adenosyl cobyrinate diamide + triphosphate(5-) in the cytosol. cob(I)yrinic acid a,c-diamide adenosyltransferase (EC 2.5.1.17), encoded by 1151206.3.855_31.peg. MetaNetX MNXR82082.
- N1-(5-Phospho-alpha-D-ribosyl)-5,6-dimethylbenzimidazole + H2O => phosphate + N1-(alpha-D-ribosyl)-5,6-dimethylbenzimidazole in the cytosol. alpha-ribazole 5-phosphate phosphatase (EC 3.1.3.-), no gene assigned. MetaNetX MNXR4671.
- 2 S-Adenosyl-L-methionine + Uroporphyrinogen III => 2 S-Adenosyl-L-homocysteine + dihydrosirohydrochlorin + H+ in the cytosol. uroporphyrinogen methyltransferase (EC 2.1.1.107), no gene assigned. MetaNetX MNXR5286.
- dihydrosirohydrochlorin + NAD+ => H+ + NADH + sirohydrochlorin in the cytosol. sirohydrochlorin dehydrogenase (NAD) (EC 1.3.1.76, 2.1.1.107), no gene assigned. MetaNetX MNXR69898.
- Fe2+ + sirohydrochlorin => 3 H+ + Siroheme in the cytosol. sirohydrochlorin ferrochelatase (EC 2.1.1.107, 1.3.1.76, 4.99.1.4), no gene assigned. MetaNetX MNXR69900.